860.19 (emmamglass/PATHGENN): Phenylalanine, tyrosine and tryptophan biosynthesis
Organism: Fusobacterium periodonticum
16 reactions and 16 genes.
The model file names no subsystems; reactions are grouped by the subsystem or pathway that their identifiers have in BiGG, VMH, KEGG or MetaCyc, so a group may be only a fragment of its pathway.
The model names genes by KEGG entries, such as fpei:C4N17_05320. These are probably homologs, not this organism's own genes.

reaction | equation | compartment | EC | gene rule | PMID
rxn38710_c: ATP:shikimate 3-phosphotransferase | Shikimate + ATP <=> 3-phosphoshikimate + ADP + H+ | cytosol | 2.7.1.71 | fpei:C4N17_05320 | -
rxn33166_c: 3-Phosphoshikimate 1-Carboxyvinyltransferase | Phosphoenolpyruvate + 3-phosphoshikimate => 5-O--1-Carboxyvinyl-3-phosphoshikimate + Phosphate | cytosol | 2.5.1.19 | fpei:C4N17_04980 | -
rxn32460_c: Chorismate Synthase | 5-O--1-Carboxyvinyl-3-phosphoshikimate => Phosphate + Chorismate | cytosol | 4.2.3.5 | fpei:C4N17_04975 | -
rxn33299_c: Chorismate Mutase | Chorismate => Prephenate | cytosol | 5.4.99.5 | fnt:HMPREF0405_02106 or fpei:C4N17_12675 | -
rxn33346_c: Prephenate Dehydratase | H+ + Prephenate => Phenylpyruvate + H2O + CO2 | cytosol | 4.2.1.51, 4.2.1.91 | ipo:Ilyop_1568 or ncb:C0V82_24565 | -
rxn37694_c: L-arogenate:2-oxoglutarate aminotransferase | Oxaloacetate + Pretyrosine <=> L-Aspartate + Prephenate | cytosol | 2.6.1.57, 2.6.1.78 | fpei:C4N17_02610 | -
rxn38043_c: ANS | L-Glutamine + Chorismate => Anthranilate + Pyruvate + L-Glutamate + H+ | cytosol | 4.1.3.27 | sen:SACE_5354 or bba:Bd0234 | -
rxn38274_c: ANPRT | Anthranilate + PRPP => N-5-phosphoribosyl-anthranilate + PPi + H+ | cytosol | 2.4.2.18 | daa:AKL17_1428 | -
rxn32242_c: Chorismate Pyruvate-Lyase (Amino-Accepting; Anthranilate-Forming) | NH3 + Chorismate => H2O + Pyruvate + H+ + Anthranilate | cytosol | 4.1.3.27 | sen:SACE_5354 or bba:Bd0234 | -
rxn27110_c: Shikimate 5-Dehydrogenase | NADP + Shikimate <=> NADPH + H+ + 3-Dehydroshikimate | cytosol | 1.1.1.25, 1.1.1.282 | fpei:C4N17_09920 or ptp:RCA23_c30470 | -
rxn30580_c: 3-DEHYDROQUINATE-DEHYDRATASE-RXN | 5-Dehydroquinate <=> 3-Dehydroshikimate + H2O | cytosol | 4.2.1.10 | fpei:C4N17_09915 | -
rxn19253_c: L-Arogenate hydro-lyase (decarboxylating) | Pretyrosine + H+ => L-Phenylalanine + H2O + CO2 | cytosol | 4.2.1.51, 4.2.1.91 | ipo:Ilyop_1568 or ncb:C0V82_24565 | -
rxn38069_c: Dahpsyn-Rxn.N | H2O + Phosphoenolpyruvate + D-Erythrose4-phosphate => DAHP + Phosphate | cytosol | 2.5.1.54, 4.1.2.15 | fpei:C4N17_10190 | -
rxn02212_c: 2-Dehydro-3-Deoxy-D-Arabino-Heptonate 7-Phosphate Phosphate-Lyase (Cyclyzing) | DAHP => Phosphate + 5-Dehydroquinate | cytosol | 4.2.3.4 | - | -
rxn33281_c: (1S,2R)-1-C-(Indol-3-Yl)Glycerol 3-Phosphate D-Glyceraldehyde-3-Phosphate-Lyase | Indoleglycerol phosphate <=> Glyceraldehyde3-phosphate + indol | cytosol | 4.1.2.8, 4.2.1.20 | fpei:C4N17_04485 | -
rxn30979_c: L-Serine hydro-lyase (adding indoleglycerol-phosphate) | L-Serine + indol => H2O + L-Tryptophan | cytosol | 4.2.1.122, 4.2.1.20 | fpei:C4N17_04485 | -